One subsystem of AGORA2 Escherichia coli DEC13D, a genome-scale metabolic model of Escherichia coli DEC13D, version 2.01: 21 reactions and 14 genes.

reaction | equation | compartment | EC | gene rule | PMID
adenosylcobinamide amidohydrolase | adenosyl-cobyric acid + 1-Aminopropan-2-ol <-> Adenosyl cobinamide + H2O | cytosol | 3.5.1.90 | WP_001307158.1 | -
Adenosyl cobinamide kinase | Adenosyl cobinamide + ATP -> Adenosyl cobinamide phosphate + ADP + H+ | cytosol | 2.7.1.156 | BE23_RS12765 or (WP_000951778.1 or BE23_RS22620) | -
Adenosyl cobinamide phosphate guanyltransferase | Adenosyl cobinamide phosphate + GTP + H+ -> Adenosine-GDP-cobinamide + Diphosphate | cytosol | 2.7.1.156 | 868199.3.2238_35.peg | -
Adenosylcobalamin 5-phosphate synthase | Adenosine-GDP-cobinamide + N1-(alpha-D-ribosyl)-5,6-dimethylbenzimidazole -> Adenosylcobalamin + GMP + H+ | cytosol | 3.1.3.73 | 868199.3.2237_37.peg | -
cob(I)alamin adenosyltransferase | ATP + Cob(I)alamin + H+ <-> Adenosylcobalamin + triphosphate(5-) | cytosol | 2.5.1.17 | - | -
Cobinamide adenyltransferase | ATP + Cobinamide + H+ <-> Adenosyl cobinamide + triphosphate(5-) | cytosol | 2.5.1.17 | BE23_RS16185 | -
Adenosyl cobinamide kinase (GTP) | Adenosyl cobinamide + GTP -> Adenosyl cobinamide phosphate + GDP + H+ | cytosol | 2.7.1.156 | BE23_RS12765 or (WP_000951778.1 or BE23_RS22620) | -
adenosylcobinamide-phosphate synthase | adenosyl-cobyric acid + 1-Aminopropan-2-ol + ATP -> Adenosyl cobinamide + ADP + H+ + phosphate | cytosol | 6.3.1.10 | 868199.3.1282.peg | -
adenosylcobinamide-phosphate synthase | adenosyl-cobyric acid + D-1-Aminopropan-2-ol O-phosphate + ATP -> Adenosyl cobinamide phosphate + ADP + H+ + phosphate | cytosol | 6.3.1.10 | 868199.3.1282.peg | -
precorrin-4 C11-methyltransferase | S-Adenosyl-L-methionine + cobalt-precorrin 4 -> S-Adenosyl-L-homocysteine + cobalt-precorrin 5 + H+ | cytosol | 2.1.1.133 | - | -
S adenosyl L methionine precorrin 1 C methyltransferase | S-Adenosyl-L-methionine + Precorrin 1 <-> S-Adenosyl-L-homocysteine + dihydrosirohydrochlorin | cytosol | - | BE23_RS05855 | -
S adenosyl L methionine uroporphyrinogen III C methyltransferase | S-Adenosyl-L-methionine + Uroporphyrinogen III <-> S-Adenosyl-L-homocysteine + H+ + Precorrin 1 | cytosol | - | BE23_RS05855 | -
sirohydrochlorin dehydrogenase (NAD) | dihydrosirohydrochlorin + NAD+ -> H+ + NADH + sirohydrochlorin | cytosol | 1.3.1.76, 2.1.1.107 | 868199.3.3703_1_2.peg or 868199.3.3703_1_2.peg | -
sirohydrochlorin ferrochelatase | Fe2+ + sirohydrochlorin -> 3 H+ + Siroheme | cytosol | 2.1.1.107, 1.3.1.76, 4.99.1.4 | BE23_RS05855 | -
precorrin-5 C1-methyltransferase | S-Adenosyl-L-methionine + cobalt-precorrin 5 + H2O -> Acetaldehyde + S-Adenosyl-L-homocysteine + cobalt-precorrin 6 + H+ | cytosol | 2.1.1.- | - | -
Oxygen Independent coproporphyrinogen-III oxidase | 2 S-Adenosyl-L-methionine + Coproporphyrinogen III -> 2 CO2 + 2 5-Deoxyadenosine + 2 L-methionine + Protoporphyrinogen IX | cytosol | 1.3.99.22 | BE23_RS03320 | -
protoporphyrinogen oxidase (anaerobic) | 3 Fumarate + Protoporphyrinogen IX -> Protoporphyrin + 3 Succinate | cytosol | 1.3.3.4 | BE23_RS03420 | -
cob(II)yrinic acid a,c-diamide reductase | 2 Cob(II)yrinate a,c diamide + NADH -> 2 Cob(I)yrinate a,c diamide + H+ + NAD+ | cytosol | 1.16.8.1 | - | -
cob(I)yrinic acid a,c-diamide adenosyltransferase | ATP + Cob(I)yrinate a,c diamide + H+ -> Adenosyl cobyrinate diamide + triphosphate(5-) | cytosol | 2.5.1.17 | 868199.3.1505_29.peg | -
L threonine kinase | ATP + L-threonine -> ADP + H+ + L-Threonine O-3-phosphate | cytosol | 2.7.1.177 | - | -
alpha-ribazole 5-phosphate phosphatase | N1-(5-Phospho-alpha-D-ribosyl)-5,6-dimethylbenzimidazole + H2O -> phosphate + N1-(alpha-D-ribosyl)-5,6-dimethylbenzimidazole | cytosol | 3.1.3.- | BE23_RS19965 | -

Subsystem: Vitamin B12 metabolism